One subsystem of Path2Models BMID000000140281, a genome-scale metabolic model of Thermocrinis albus (strain DSM 14484 / JCM 11386 / HI 11/12): 2 reactions and 1 gene.
The model assigns no subsystems; reactions are grouped by the KEGG pathway of their KEGG reaction, so a group may be only a fragment of its pathway. Arrows are two-way because the pipeline did not curate directions.

reaction | equation | compartment | EC | gene rule | PMID
1-hydroxymethylnaphthalene:NAD+ oxidoreductase | H(+) + NADH(2-) + 1-naphthaldehyde <-> (1-naphthyl)methanol + NAD(+) | intracellular | 1.1.1.1 | Thal_0399 | -
(2-naphthyl)methanol:NAD+ oxidoreductase | H(+) + NADH(2-) + 2-naphthaldehyde <-> (2-naphthyl)methanol + NAD(+) | intracellular | 1.1.1.1, 1.1.1.90 | Thal_0399 | -

Subsystem: Naphthalene degradation